One subsystem of AGORA2 Mycobacterium abscessus 5S 0422, a genome-scale metabolic model of Mycobacterium abscessus 5S 0422, version 2.01: 23 reactions and 28 genes.
Reactions are grouped by the subsystem they have in other AGORA2 strains.

reaction | equation | compartment | EC | gene rule | PMID
aconitase (half-reaction A, Citrate hydro-lyase) | Citrate ⇌ cis-Aconitate + H2O | cytoplasm | 4.2.1.3 | HK05_RS13505 and HK05_RS13505 | -
aconitase (half-reaction B, Isocitrate hydro-lyase) | cis-Aconitate + H2O ⇌ Isocitrate | cytoplasm | 4.2.1.3 | HK05_RS13505 and HK05_RS13505 | -
Isocitrate Dehydrogenase (NADP) | Isocitrate + NADP+ → 2-Oxoglutarate + CO2 + NADPH | cytoplasm | 1.1.1.42 | 1001731.3.4067_10.peg or 1001731.3.4067_10.peg | -
2-oxoglutarate synthase (rev) | CO2 + Reduced ferredoxin + Succinyl-CoA ⇌ 2-Oxoglutarate + CoA + Oxidized ferredoxin + H+ | cytoplasm | 1.2.7.3 | 1001731.3.1524_14.peg or 1001731.3.1525_15.peg | -
2-oxoglutarate dehydrogenase | 2-Oxoglutarate + H+ + Thiamine diphosphate → 3-Carboxy-1-hydroxypropyl-ThPP + CO2 | cytoplasm | 1.2.4.2 | 1001731.3.1306_11.peg | -
3-Carboxy-1-hydroxypropyl-ThPP:lipoamide | 3-Carboxy-1-hydroxypropyl-ThPP + lipoamide ⇌ S-Succinyldihydrolipoamide + Thiamine diphosphate | cytoplasm | 1.2.4.2 | 1001731.3.1306_11.peg | -
Isocitrate lyase | Isocitrate → glyoxylate + Succinate | cytoplasm | 4.1.3.1 | 1001731.3.4554_41.peg | -
succinate dehydrogenase | FAD + Succinate → FADH2 + Fumarate | cytoplasm | - | HK05_RS05940 or HK05_RS05935 or ((HK05_RS02110 or HK05_RS05925) and unknown gene and (HK05_RS05930 or HK05_RS02115)) | -
fumarate reductase | Fumarate + Menaquinol 8 → Menaquinone 8 + Succinate | cytoplasm | 1.3.99.1 | 1001731.3.4057_22.peg or 1001731.3.4058_23.peg or 1001731.3.4856_22.peg or 1001731.3.4857_23.peg | -
Malate dehydrogenase (menaquinone 8 as acceptor) | L-malate + Menaquinone 8 → Menaquinol 8 + Oxaloacetate | cytoplasm | 1.1.5.4 | 1001731.3.2453_40.peg or 1001731.3.3214_40.peg | -
Oxaloacetate synthase, reversible | Citrate + CoA + H+ ⇌ Acetyl-CoA + H2O + Oxaloacetate | cytoplasm | 2.3.3.1, 2.3.3.3, 4.1.3.7 | 1001731.3.636.peg or 1001731.3.648.peg | -
phosphoenolpyruvate carboxykinase | ATP + Oxaloacetate ⇌ ADP + CO2 + Phosphoenolpyruvate | cytoplasm | 4.1.1.49 | - | -
succinate dehydrogenase (irreversible) (menaquinone8) | Menaquinone 8 + Succinate → Fumarate + Menaquinol 8 | cytoplasm | - | 1001731.3.4055_29.peg or 1001731.3.4056_33.peg | -
fumarate reductase | 2-Demethylmenaquinol 8 + Fumarate → 2-Demethylmenaquinone 8 + Succinate | cytoplasm | 1.3.99.1 | 1001731.3.4057_22.peg or 1001731.3.4058_23.peg or 1001731.3.4856_22.peg or 1001731.3.4857_23.peg | -
succinate dehydrogenase (irreversible) | Ubiquinone-8 + Succinate → Fumarate + Ubiquinol-8 | cytoplasm | 1.3.5.2 | 1001731.3.4055_29.peg or 1001731.3.4056_33.peg | -
fumarate reductase | Fumarate + Ubiquinol-8 → Ubiquinone-8 + Succinate | cytoplasm | 1.3.99.1 | - | -
succinyl-CoA synthetase (ADP-forming) | ATP + CoA + Succinate ⇌ ADP + phosphate + Succinyl-CoA | cytoplasm | 6.2.1.5 | 1001731.3.855_21.peg or 1001731.3.856_20.peg | -
succinyl-CoA:enzyme N6-(dihydrolipoyl)lysine S-succinyltransferase, irreversible | dihydrolipoamide + Succinyl-CoA → S-Succinyldihydrolipoamide + CoA | cytoplasm | - | 1001731.3.1306_11.peg | -
Fumarase | Fumarate + H2O ⇌ L-malate | cytoplasm | 4.2.1.2 | 1001731.3.1171_36.peg | -
(S)-Malate:FAD oxidoreductase, irreversible | FAD + L-malate → FADH2 + Oxaloacetate | cytoplasm | - | HK05_RS09975 or HK05_RS13740 | -
Malate dehydrogenase (ubiquinone 8 as acceptor) | L-malate + Ubiquinone-8 → Oxaloacetate + Ubiquinol-8 | cytoplasm | 1.1.5.4 | 1001731.3.2453_40.peg or 1001731.3.3214_40.peg | -
malic enzyme (NAD) | L-malate + NAD+ → CO2 + NADH + Pyruvate | cytoplasm | 1.1.1.38 | HK05_RS19390 | -
succinate dehyrdogenase | FADH2 + Ubiquinone-8 ⇌ FAD + Ubiquinol-8 | cytoplasm | 1.3.99.1 | ((HK05_RS02110 or HK05_RS05925) and (HK05_RS02115 or HK05_RS05930)) or HK05_RS05940 or HK05_RS05935 | -

Subsystem: Citric acid cycle